AGORA2 Salmonella enterica subsp houtenae serovar 16 z4 z32 str RKS3027: Purine catabolism
Organism: Salmonella enterica subsp houtenae serovar 16 z4 z32 str RKS3027
11 reactions and 11 genes.

- 5-amino-1-(5-phospho-D-ribosyl)imidazole-4-carboxylate + H+ => 5-amino-1-(5-phospho-D-ribosyl)imidazole + CO2 in the cytosol. 5aizc decarboxylase (EC 4.1.1.21), encoded by (D088_RS1000000974250 and D088_RS1000000974245) or D088_RS1000000974250 or D088_RS1000000974245. MetaNetX MNXR81638.
- Adenosine + H2O + H+ => Inosine + Ammonium in the cytosol. Adenosine Deaminase (EC 3.5.4.4), encoded by D088_RS1000000978365. Rhea 24411; KEGG R01560; MetaNetX MNXR95432.
- Inosine + phosphate <=> Hypoxanthine + alpha-D-Ribose 1-phosphate in the cytosol. Purine-Nucleoside Phosphorylase (Inosine) (EC 2.4.2.1, 2.4.2.15), encoded by D088_RS1000000972290. Rhea 27649; KEGG R01863; MetaNetX MNXR103347.
- Deoxyinosine + phosphate <=> 2-Deoxy-D-ribose 1-phosphate + Hypoxanthine in the cytosol. Purine-Nucleoside Phosphorylase (Deoxyinosine) (EC 2.4.2.1, 2.4.2.4), encoded by D088_RS1000000972290. Rhea 27753; KEGG R02748; MetaNetX MNXR103348.
- 2-deoxyadenosine + phosphate <=> 2-Deoxy-D-ribose 1-phosphate + Adenine in the cytosol. Purine-Nucleoside Phosphorylase (Deoxyadenosine) (EC 2.4.2.1), encoded by D088_RS1000000972290. Rhea 27745; KEGG R02557; MetaNetX MNXR103344.
- Deoxyguanosine + phosphate <=> 2-Deoxy-D-ribose 1-phosphate + Guanine in the cytosol. Purine-Nucleoside Phosphorylase (Deoxyguanosine) (EC 2.4.2.1, 2.4.2.4), encoded by D088_RS1000000972290. Rhea 27741; KEGG R01969; MetaNetX MNXR103346.
- Guanine + H2O + H+ => Ammonium + Xanthine in the cytosol. Guanine Deaminase (EC 3.5.4.3), encoded by D088_RS1000000973780. Rhea 14668; KEGG R01676; MetaNetX MNXR100464.
- 5-Phospho-alpha-D-ribose 1-diphosphate + Xanthine => Diphosphate + Xanthosine 5-phosphate in the cytosol. xanthine phosphoribosyltransferase (EC 2.4.2.22, 2.4.2.8), encoded by D088_RS1000000973135 or D088_RS1000000973550. KEGG R02142; MetaNetX MNXR105243.
- Guanosine + phosphate <=> Guanine + alpha-D-Ribose 1-phosphate in the cytosol. Purine-Nucleoside Phosphorylase (Guanosine) (EC 2.4.2.1, 2.4.2.15), encoded by D088_RS1000000972290. Rhea 13236; KEGG R02147; MetaNetX MNXR103345.
- Adenosine + H2O => Adenine + D-ribose in the cytosol. adenosine hydrolase (EC 3.2.2.8), encoded by D088_RS1000000972590. MetaNetX MNXR68287.
- H2O + IMP => Inosine + phosphate in the cytosol. 5-Nucleotidase (IMP) (EC 3.1.3.5, 3.1.3.99), encoded by D088_RS1000000972525 or D088_RS1000000989570 or D088_RS1000000974340. Rhea 27721; KEGG R01126; MetaNetX MNXR102030.